lane122s000603_bin.1.o (franciscozorrilla/soil_auxo): Amino acids and related molecules
Organism: an organism or community that the file does not name
6 reactions and 4 genes.
The model file names no subsystems; reactions are grouped by the subsystem or pathway that their identifiers have in BiGG, VMH, KEGG or MetaCyc, so a group may be only a fragment of its pathway.

- L-Arginine + H2O → L Ornithine + Urea in the cytosol. Arginase (EC 3.5.3.1), encoded by k141_196627_flag_1_multi_2_0000_len_12848_10.
- Carbamoyl phosphate + L Ornithine ⇌ L-Citrulline + H+ + Phosphate in the cytosol. Ornithine carbamoyltransferase (EC 2.1.3.3), encoded by k141_322769_flag_1_multi_2_0000_len_8555_8.
- H2O + S 3 Hydroxyisobutyryl CoA C25H38N7O18P3S → 3-Hydroxy-2-methylpropanoate + CoA + 2 H+ in the cytosol. 3 hydroxyisobutyryl CoA hydrolase (EC 3.1.2.4), no gene assigned.
- 3-Hydroxy-2-methylpropanoate + NAD+ → 2-Methyl-3-oxopropanoate + H+ + NADH in the cytosol. 3 hydroxyisobutyrate dehydrogenase, no gene assigned.
- CoA + S Methylmalonate semialdehyde + NAD+ → CO2 + NADH + Propanoyl-CoA in the cytosol. Methylmalonate semialdehyde dehydrogenase  acylating, encoded by k141_121295_flag_1_multi_5_0000_len_5787_6.
- 2-keto-4-methylthiobutyrate + L-Aspartate → L-Methionine + Oxaloacetate in the cytosol. 2 keto 4 methylthiobutyrate transamination, encoded by k141_30776_flag_1_multi_4_0000_len_4295_1.